Transport, extracellular in an organism or community that the file does not name
Subsystem of 364_or_mb1_mdr_rdr_dp_mb2_lib_bz_fix (JorgeAEP/JorgeEspejel_MasterThesis), a genome-scale metabolic model of an organism or community that the file does not name. It holds 36 reactions and 24 genes.
The model file names no subsystems; reactions are grouped by the subsystem or pathway that their identifiers have in BiGG, VMH, KEGG or MetaCyc, so a group may be only a fragment of its pathway.

1. 4 aminobutyrate reversible transport in via proton symport
   4-Aminobutanoate [extracellular space] + H+ [extracellular space] => 4-Aminobutanoate [cytosol] + H+ [cytosol]
   Genes: POLKBP_02427

2. Acetaldehyde reversible transport
   Acetaldehyde [extracellular space] <=> Acetaldehyde [cytosol]
   Genes: none (spontaneous)

3. Transport of N-Acetyl-L-Glutamate, Diffusion
   N-Acetyl-L-glutamate [cytosol] <=> N-Acetyl-L-glutamate [extracellular space]

4. N-acetyl-D-mannosamine transport via PTS
   N-Acetyl-D-mannosamine [extracellular space] + Phosphoenolpyruvate [cytosol] => N-Acetyl-D-mannosamine 6-phosphate [cytosol] + Pyruvate [cytosol]
   Genes: POLKBP_00611 and POLKBP_00612

5. 2 oxoglutarate reversible transport via symport
   2-Oxoglutarate [extracellular space] + H+ [extracellular space] => 2-Oxoglutarate [cytosol] + H+ [cytosol]
   Genes: POLKBP_03787

6. L alanine reversible transport via proton symport
   L-Alanine [extracellular space] + H+ [extracellular space] => L-Alanine [cytosol] + H+ [cytosol]
   Genes: POLKBP_02635

7. L arganine reversible transport via proton symport
   L-Arginine [extracellular space] + H+ [extracellular space] => L-Arginine [cytosol] + H+ [cytosol]
   Genes: POLKBP_01328

8. ARGtiDF
   L-Arginine [extracellular space] <=> L-Arginine [cytosol]
   Genes: POLKBP_00044

9. Benzoate transport (diffusion)
   Benzoate [extracellular space] <=> Benzoate [cytosol]
   Genes: none (spontaneous)

10. Deoxyadenosine transport in via proton symport
   Deoxyadenosine [extracellular space] + H+ [extracellular space] => Deoxyadenosine [cytosol] + H+ [cytosol]
   Genes: POLKBP_00324

11. Deoxycytidine transport in via proton symport
   Deoxycytidine [extracellular space] + H+ [extracellular space] => Deoxycytidine [cytosol] + H+ [cytosol]
   Genes: POLKBP_00324

12. Deoxyuridine transport in via proton symport
   Deoxyuridine [extracellular space] + H+ [extracellular space] => Deoxyuridine [cytosol] + H+ [cytosol]
   Genes: POLKBP_00324

13. Ethanolamine transport via diffusion  extracellular
   Ethanolamine [extracellular space] <=> Ethanolamine [cytosol]

14. Iron  II  transport
   Fe2+ [extracellular space] => Fe2+ [cytosol]
   Genes: POLKBP_00404 or POLKBP_01343 or POLKBP_01826 or POLKBP_02802

15. Fructose transport via PEP:Pyr PTS (f6p generating)
   D-Fructose [extracellular space] + Phosphoenolpyruvate [cytosol] => D-Fructose 6-phosphate [cytosol] + Pyruvate [cytosol]
   Genes: POLKBP_00613 or POLKBP_00616

16. Fumarate transport via proton symport (2 H)
   Fumarate [extracellular space] + 2 H+ [extracellular space] => Fumarate [cytosol] + 2 H+ [cytosol]
   Genes: POLKBP_01370 or POLKBP_02766

17. D-glucose transport in via proton symport
   D-Glucose [extracellular space] + H+ [extracellular space] => D-Glucose [cytosol] + H+ [cytosol]
   Genes: POLKBP_01320 or POLKBP_01604

18. Guanine transport
   Guanine [extracellular space] <=> Guanine [cytosol]
   Genes: POLKBP_01163

19. H2O transport via diffusion
   H2O [extracellular space] <=> H2O [cytosol]
   Genes: POLKBP_01604 (can also be spontaneous)

20. HMR 9638
   4-Aminobutanal [cytosol] <=> 4-Aminobutanal [extracellular space]

21. Potassium reversible transport  via proton symport
   H+ [extracellular space] + Potassium [extracellular space] => H+ [cytosol] + Potassium [cytosol]
   Genes: POLKBP_00996

22. LYStiDF
   L-Lysine [extracellular space] <=> L-Lysine [cytosol]
   Genes: POLKBP_00044

23. Malate transport via proton symport (2 H)
   2 H+ [extracellular space] + L-Malate [extracellular space] => 2 H+ [cytosol] + L-Malate [cytosol]
   Genes: POLKBP_01370 or POLKBP_02766

24. Nicotinic acid transport
   Nicotinate [extracellular space] <=> Nicotinate [cytosol]

25. Sodium transport (uniport)
   Sodium [extracellular space] => Sodium [cytosol]
   Genes: POLKBP_01604 or POLKBP_01953

26. NO transport (diffusion)
   Nitric oxide [extracellular space] <=> Nitric oxide [cytosol]

27. Ornithine transport via diffusion
   Ornithine [extracellular space] <=> Ornithine [cytosol]
   Genes: POLKBP_00044

28. Phosphate reversible transport via symport
   H+ [extracellular space] + Phosphate [extracellular space] => H+ [cytosol] + Phosphate [cytosol]
   Genes: POLKBP_01079

29. L proline reversible transport via proton symport
   H+ [extracellular space] + L-Proline [extracellular space] => H+ [cytosol] + L-Proline [cytosol]
   Genes: POLKBP_01758

30. Pyridoxine transport via diffusion
   Pyridoxine [extracellular space] <=> Pyridoxine [cytosol]

31. Pyruvate transport in via proton symport
   H+ [extracellular space] + Pyruvate [extracellular space] => H+ [cytosol] + Pyruvate [cytosol]
   Genes: POLKBP_03678

32. Thymine reversible transport via facilated diffusion
   Thymine [extracellular space] <=> Thymine [cytosol]
   Genes: POLKBP_01163

33. Uracil transport via facilated diffusion
   Uracil [extracellular space] <=> Uracil [cytosol]
   Genes: POLKBP_01163

34. Urea transport via facilitate diffusion
   Urea [extracellular space] <=> Urea [cytosol]
   Genes: POLKBP_01604 or POLKBP_01953

35. Uridine transport in via proton symport
   H+ [extracellular space] + Uridine [extracellular space] => H+ [cytosol] + Uridine [cytosol]
   Genes: POLKBP_00324

36. Amino Acid-Polyamine-Organocation (APC) TCDB:2.A.3.3.2
   L-Citrulline [cytosol] <=> L-Citrulline [extracellular space]

Genes: POLKBP_02427, POLKBP_00611, POLKBP_00612, POLKBP_03787, POLKBP_02635, POLKBP_01328, POLKBP_00044, POLKBP_00324, POLKBP_00404, POLKBP_01343, POLKBP_01826, POLKBP_02802, POLKBP_00613, POLKBP_00616, POLKBP_01370, POLKBP_02766, POLKBP_01320, POLKBP_01604, POLKBP_01163, POLKBP_00996, POLKBP_01953, POLKBP_01079, POLKBP_01758, POLKBP_03678